One subsystem of 1196171.3 (emmamglass/PATHGENN), a genome-scale metabolic model of Listeria monocytogenes serotype 4b str. 02-1103: 4 reactions and 8 genes.
The model file names no subsystems; reactions are grouped by the subsystem or pathway that their identifiers have in BiGG, VMH, KEGG or MetaCyc, so a group may be only a fragment of its pathway.
Identifiers like daf:Desaf_0496 are KEGG genes, often of other species, which seem to stand in for this genome's matching genes.

1. Acetyl-CoA:aralkylamine N-acetyltransferase, EC 2.3.1.87
   Acetyl-CoA + Serotonin => N-Acetylserotonin + CoA + H+  (cytosol)
   Genes: daf:Desaf_0496

2. Indole Acetamide Hydrolase, EC 3.5.1.4
   Indole-3-acetamide + H2O => Indoleacetate + NH3  (cytosol)
   Genes: fbt:D770_25305 or lmf:LMOf2365_0866 or lmf:LMOf2365_2576 or lagg:B0E33_10030

3. 2-Aminomuconate Aminohydrolase, EC 3.5.99.5
   o-Aminomuconate + H2O => 4-Oxalocrotonate + NH3  (cytosol)
   Genes: xba:C7S18_00565

4. Hydorogen-peroxide:hydrogen-peroxide oxidoreductase, EC 1.11.1.21, 1.11.1.6
   2 3-Hydroxyanthranilate + 4 O2 => 2 O2- + Cinnavalininate + 2 H2O2 + 2 H+  (cytosol)
   Genes: rsa:RSal33209_0845 or lmc:Lm4b_02761

Subsystem: Tryptophan metabolism